Urea cycle in Streptococcus pneumoniae GA04175
Subsystem of AGORA2 Streptococcus pneumoniae GA04175, a genome-scale metabolic model of Streptococcus pneumoniae GA04175, version 2.01. It holds 4 reactions and 2 genes.

reaction | equation | compartment | EC | gene rule | PMID
L-Glutamate 5-Semialdehyde Dehydratase (Spontaneous) | L-Glutamate 5-semialdehyde -> 1-Pyrroline-5-carboxylate + H2O + H+ | cytosol | - | - | -
ornithine carbamoyltransferase | Carbamoyl phosphate + Ornithine <-> L-citrulline + H+ + phosphate | cytosol | 2.1.3.3 | 760745.3.2141_21.peg | -
Ornithine Decarboxylase | H+ + Ornithine -> CO2 + Putrescine | cytosol | 4.1.1.17 | - | -
Spermidine Synthase | S-Adenosylmethioninamine + Putrescine -> 5-Methylthioadenosine + H+ + Spermidine | cytosol | 2.5.1.16 | CN65_RS07645 | -